Amino sugar and nucleotide sugar metabolism in Secundilactobacillus paracollinoides DSM 15502 = JCM 11969
Subsystem of Lactobacillus paracollinoides DSM 15502 = JCM 11969 (Tjmoutinho/Lactobacillus), a genome-scale metabolic model of Secundilactobacillus paracollinoides DSM 15502 = JCM 11969. It holds 13 reactions and 17 genes.
The model file names no subsystems; reactions are grouped by the subsystem or pathway that their identifiers have in BiGG, VMH, KEGG or MetaCyc, so a group may be only a fragment of its pathway.

reaction | equation | compartment | EC | gene rule | PMID
rxn02975_c: CDP-3,6-dideoxy-D-glucose 2-epimerase | CDPparatose <=> CDPtyvelose | cytosol | 5.1.3.10 | 1423785_._3_._peg_._3362 | -
rxn01505_c: N-Acetyl-D-glucosamine 1-phosphate 1,6-phosphomutase | N-Acetyl-D-glucosamine 6-phosphate <=> N-Acetyl-D-glucosamine1-phosphate | cytosol | 5.4.2.3 | 1423785_._3_._peg_._2775 or 1423785_._3_._peg_._2776 | -
rxn00293_c: UTP:N-acetyl-alpha-D-glucosamine-1-phosphate uridylyltransferase | UTP + N-Acetyl-D-glucosamine1-phosphate <=> PPi + UDP-N-acetylglucosamine | cytosol | 2.7.7.23 | (1423785_._3_._peg_._3283 or 1423785_._3_._peg_._3284) and (1423785_._3_._peg_._3283 or 1423785_._3_._peg_._3284) | -
rxn00292_c: UDP-N-acetyl-D-glucosamine 2-epimerase | H2O + UDP-N-acetylglucosamine => UDP + N-Acetyl-D-mannosamine | cytosol | 3.2.1.183, 5.1.3.14 | 1423785_._3_._peg_._3362 | -
rxn00295_c: UDP-N-acetyl-D-glucosamine 4-epimerase | UDP-N-acetylglucosamine <=> UDP-N-acetyl-D-galactosamine | cytosol | 5.1.3.2, 5.1.3.7 | 1423785_._3_._peg_._4188 or 1423785_._3_._peg_._4189 | -
rxn00297_c: UDP-N-acetyl-D-glucosamine 2-epimerase | UDP-N-acetylglucosamine <=> UDP-N-acetyl-D-mannosamine | cytosol | 5.1.3.14 | 1423785_._3_._peg_._3362 | -
rxn00461_c: Phosphoenolpyruvate:UDP-N-acetyl-D-glucosamine 1-carboxyvinyl-transferase | UDP-N-acetylglucosamine + Phosphoenolpyruvate <=> Phosphate + UDP-N-acetylglucosamine enolpyruvate | cytosol | 2.5.1.7 | 1423785_._3_._peg_._2239 or 1423785_._3_._peg_._2240 or 1423785_._3_._peg_._2875 or 1423785_._3_._peg_._2876 or 1423785_._3_._peg_._4183 | -
rxn02285_c: UDP-N-acetylmuramate:NADP+ oxidoreductase | NADP + UDP-MurNAc <=> NADPH + H+ + UDP-N-acetylglucosamine enolpyruvate | cytosol | 1.1.1.158, 1.3.1.98 | 1423785_._3_._peg_._3217 | -
rxn01484_c: N-Acetyl-D-glucosamine-6-phosphate amidohydrolase | H2O + N-Acetyl-D-glucosamine 6-phosphate <=> Acetate + D-Glucosamine phosphate | cytosol | 3.5.1.25 | 1423785_._3_._peg_._3798 | -
rxn00552_c: D-glucosamine-6-phosphate aminohydrolase (ketol isomerizing) | H2O + D-Glucosamine phosphate => NH3 + D-fructose-6-phosphate | cytosol | 3.5.99.6 | 1423785_._3_._peg_._3229 | -
rxn01485_c: D-Glucosamine 1-phosphate 1,6-phosphomutase | D-Glucosamine1-phosphate <=> D-Glucosamine phosphate | cytosol | 5.4.2.10 | 1423785_._3_._peg_._3224 | -
rxn03638_c: Acetyl-CoA:D-glucosamine-1-phosphate N-acetyltransferase | Acetyl-CoA + D-Glucosamine1-phosphate => CoA + H+ + N-Acetyl-D-glucosamine1-phosphate | cytosol | 2.3.1.157 | (1423785_._3_._peg_._3283 or 1423785_._3_._peg_._3284) and (1423785_._3_._peg_._3283 or 1423785_._3_._peg_._3284) | -
rxn01455_c: ATP:D-galacturonate 1-phosphotransferase | ATP + D-Galacturonate <=> ADP + H+ + D-Galacturonate 1-phosphate | cytosol | 2.7.1.44 | 1423785_._3_._peg_._131 | -

Genes: 1423785_._3_._peg_._3362, 1423785_._3_._peg_._4188, 1423785_._3_._peg_._4189, 1423785_._3_._peg_._2775, 1423785_._3_._peg_._2776, 1423785_._3_._peg_._3798, 1423785_._3_._peg_._3229, 1423785_._3_._peg_._3217, 1423785_._3_._peg_._2239, 1423785_._3_._peg_._2240, 1423785_._3_._peg_._2875, 1423785_._3_._peg_._2876, 1423785_._3_._peg_._4183, 1423785_._3_._peg_._3283, 1423785_._3_._peg_._3284, 1423785_._3_._peg_._131, 1423785_._3_._peg_._3224